Alanine and Aspartate Metabolism in an organism or community that the file does not name
Subsystem of SRR9220028.asm1 (Gibbons-Lab/2021_microbiome_course_data), a genome-scale metabolic model of an organism or community that the file does not name. It holds 9 reactions and 12 genes.
The model file names no subsystems; reactions are grouped by the subsystem or pathway that their identifiers have in BiGG, VMH, KEGG or MetaCyc, so a group may be only a fragment of its pathway.

reaction | equation | compartment | EC | gene rule | PMID
ALAR: Alanine racemase | L-Alanine ⇌ D-Alanine | cytosol | 5.1.1.1 | k141_43_18 or k141_8_67 | -
ALATA_L: L-alanine transaminase | 2-Oxoglutarate + L-Alanine ⇌ L-Glutamate + Pyruvate | cytosol | 2.6.1.2 | k141_16_20 or k141_36_4 or k141_38_51 or k141_40_91 | -
ASPTA: Aspartate transaminase | 2-Oxoglutarate + L-Aspartate ⇌ L-Glutamate + Oxaloacetate | cytosol | 2.6.1.1 | k141_16_20 or k141_36_4 or k141_38_51 or k141_40_179 | -
ASNNpp: L-asparaginase | L-Asparagine + H2O → L-Aspartate + Ammonium | periplasm | 3.5.1.1, 3.5.1.38, 3.5.5.4 | k141_3_5 | -
ASPR: Aspartate racemase | D-Aspartate ⇌ L-Aspartate | cytosol | 5.1.1.13 | k141_13_7 | -
ASNS1: Asparagine synthase (glutamine-hydrolysing) | L-Aspartate + ATP + L-Glutamine + H2O → AMP + L-Asparagine + L-Glutamate + H+ + Diphosphate | cytosol | 6.3.5.4 | k141_40_177 or k141_44_74 | -
ASNN: L-asparaginase | L-Asparagine + H2O → L-Aspartate + Ammonium | cytosol | 3.5.1.1, 3.5.1.38, 3.5.5.4 | k141_3_5 or k141_40_177 or k141_44_74 | -
ASNS2: Asparagine synthetase | L-Aspartate + ATP + Ammonium → AMP + L-Asparagine + H+ + Diphosphate | cytosol | 6.3.1.1, 6.3.5.4 | k141_3_5 or k141_44_74 | -
ASPO1: L-aspartate oxidase | L-Aspartate + H2O + O2 → Hydrogen peroxide + Ammonium + Oxaloacetate | cytosol | 1.4.3.16, 1.4.3.2 | k141_21_52 | -